Pentose and glucuronate interconversions - Aeromonas sp. 1805
KEGG pathway aerz00040
Organism: Aeromonas sp. 1805 (Prokaryotes > Bacteria > other Gammaproteobacteria > Aeromonas)
The steps and any description are KEGG's general ones. This genome's genes are matched to them by orthology.
Class: Metabolism > Carbohydrate metabolism

Reactions:
* UDP-glucose <=> UDP-glucuronate. UDP-glucose + H2O + 2 NAD+ <=> UDP-glucuronate + 2 NADH + 2 H+ (R00286, EC 1.1.1.22). Catalysed by UDPglucose 6-dehydrogenase: E5E96_12335.
* D-Glucose 1-phosphate => UDP-glucose. UTP + D-Glucose 1-phosphate <=> Diphosphate + UDP-glucose (R00289, EC 2.7.7.9). Catalysed by UTP--glucose-1-phosphate uridylyltransferase: galU (E5E96_02980).
* L-Xylulose 1-phosphate <=> Glycerone phosphate + Glycolaldehyde (R01785, EC 4.1.2.19). Catalysed by rhamnulose-1-phosphate aldolase: rhaD (E5E96_12630).
* D-Ribulose 5-phosphate <=> D-Xylulose 5-phosphate (R01529, EC 5.1.3.1). Catalysed by ribulose-phosphate 3-epimerase: E5E96_01435.
* D-Ribulose <=> D-Ribulose 5-phosphate. ATP + D-Ribulose <=> ADP + D-Ribulose 5-phosphate (R01526, EC 2.7.1.16). Catalysed by L-ribulokinase: E5E96_17210.
* L-Arabinose <=> L-Ribulose (R01761, EC 5.3.1.4). Catalysed by L-arabinose isomerase: araA (E5E96_17200).
* L-Ribulose <=> L-Ribulose 5-phosphate. ATP + L-Ribulose <=> ADP + L-Ribulose 5-phosphate (R02439, EC 2.7.1.16). Catalysed by L-ribulokinase: E5E96_17210.
* L-Ribulose 5-phosphate <=> D-Xylulose 5-phosphate (R05850, EC 5.1.3.4). Catalysed by L-ribulose-5-phosphate 4-epimerase: E5E96_17205.
